SRR9275034.asm1 (Gibbons-Lab/2021_microbiome_course_data): Xylan Metabolism
Organism: an organism or community that the file does not name
4 reactions and 2 genes.
The model file names no subsystems; reactions are grouped by the subsystem or pathway that their identifiers have in BiGG, VMH, KEGG or MetaCyc, so a group may be only a fragment of its pathway.

1. Alpha-glucuronidase, de-branching xylan
   H2O + Xylan (4 backbone units, 1 glcur side chain) <-> D-Glucuronate + Xylotetraose  (cytosol)

2. Exo-xylosidase
   3 H2O + Xylotetraose <-> 4 D-Xylose  (cytosol)
   Genes: k141_0_29 or k141_0_35

3. Exo-xylosidase
   2 H2O + Xylotriose <-> 3 D-Xylose  (cytosol)
   Genes: k141_0_29 or k141_0_35

4. Exo-xylosidase
   H2O + Xylobiose <-> 2 D-Xylose  (cytosol)
   Genes: k141_0_29 or k141_0_35